guanosine ribonucleotides de novo biosynthesis in an organism or community that the file does not name
Subsystem of 370_genome (pavan-kumar-s/community_modelling), a genome-scale metabolic model of an organism or community that the file does not name. It holds 19 reactions and 3 genes.

reaction | equation | compartment | EC | gene rule | PMID
ATP:2'-deoxy-5-hydroxymethylcytidine-5'-diphosphate phosphotransferase | ATP + 2'-Deoxy-5-hydroxymethylcytidine-5'-diphosphate <=> ADP + 2'-Deoxy-5-hydroxymethylcytidine-5'-triphosphate | cytosol | 2.7.4.6 | - | -
ATP:UDP phosphotransferase | ATP + UDP <=> ADP + UTP | cytosol | 2.7.4.6 | - | -
ATP:GDP phosphotransferase | ATP + GDP <=> ADP + GTP | cytosol | 2.7.4.6 | - | -
ATP:nucleoside-diphosphate phosphotransferase | ATP + NDP <=> ADP + NTP | cytosol | 2.7.4.6 | - | -
ATP:CDP phosphotransferase | ATP + CDP <=> ADP + CTP | cytosol | 2.7.4.6 | - | -
ATP:IDP phosphotransferase | ATP + IDP <=> ADP + ITP | cytosol | 2.7.4.6 | - | -
IMP:NAD+ oxidoreductase | H2O + NAD + IMP <=> H+ + NADH + XMP | cytosol | 1.1.1.205, 1.2.1.14 | NODE_2_295702_294227 | -
Xanthosine-5'-phosphate:ammonia ligase (AMP-forming) | ATP + NH3 + XMP => 3 H+ + AMP + PPi + GMP | cytosol | 6.3.5.2, 6.3.4.1 | NODE_1_403489_401942 | -
ATP:GMP phosphotransferase | H+ + ATP + GMP <=> ADP + GDP | cytosol | 2.7.4.8 | NODE_2_71731_71144 | -
Xanthosine-5'-phosphate:L-glutamine amido-ligase (AMP-forming) | H2O + ATP + L-Glutamine + XMP => 3 H+ + L-Glutamate + AMP + PPi + GMP | cytosol | 6.3.5.2, 6.3.4.1 | NODE_1_403489_401942 | -
ATP:dADP phosphotransferase | ATP + dADP <=> ADP + dATP | cytosol | 2.7.4.6 | - | -
ATP:(d)GMP phosphotransferase | H+ + ATP + dGMP <=> ADP + dGDP | cytosol | 2.7.4.8 | NODE_2_71731_71144 | -
ATP:dGDP phosphotransferase | ATP + dGDP <=> ADP + dGTP | cytosol | 2.7.4.6 | - | -
ATP:dTDP phosphotransferase | ATP + dTDP <=> ADP + TTP | cytosol | 2.7.4.6 | - | -
ATP:dCDP phosphotransferase | ATP + dCDP <=> ADP + dCTP | cytosol | 2.7.4.6 | - | -
ATP:dUDP phosphotransferase | ATP + dUDP <=> ADP + dUTP | cytosol | 2.7.4.6 | - | -
ATP:dIDP phosphotransferase | ATP + dIDP <=> ADP + dITP | cytosol | 2.7.4.6 | - | -
6-thioinosine 5'-monophosphate:NAD+ oxidoreductase | H2O + NAD + 6-Thioinosine 5'-monophosphate <=> H+ + NADH + 6-Thioxanthine 5'-monophosphate | cytosol | 1.1.1.205, 1.2.1.14 | NODE_2_295702_294227 | -
6-thioxanthine 5'-monophosphate:L-glutamine amido-ligase (AMP-forming) | H2O + ATP + L-Glutamine + 6-Thioxanthine 5'-monophosphate => 3 H+ + L-Glutamate + AMP + PPi + 6-Thioguanosine monophosphate | cytosol | 6.3.5.2, 6.3.4.1 | NODE_1_403489_401942 | -